bin31.mdl (vicru93/Community-scale-metabolic-modelling-in-AD): Tyrosine metabolism
Organism: an organism or community that the file does not name
3 reactions and 3 genes.
The model file names no subsystems; reactions are grouped by the subsystem or pathway that their identifiers have in BiGG, VMH, KEGG or MetaCyc, so a group may be only a fragment of its pathway.

reaction | equation | compartment | EC | gene rule | PMID
rxn00993_c0: 4-fumarylacetoacetate fumarylhydrolase | H+ + Fumarate + Acetoacetate <=> H2O + Fumarylacetoacetate | cytosol | 3.7.1.2 | bin31_SPAdes_re-assembly_contigs.fa_assembly.RAST.CDS.539 and bin31_SPAdes_re-assembly_contigs.fa_assembly.RAST.CDS.539_mRNA | -
rxn00529_c0: L-tyrosine carboxy-lyase (tyramine-forming) | H+ + L-Tyrosine => CO2 + Tyramine | cytosol | 4.1.1.28, 4.1.1.25 | bin31_SPAdes_re-assembly_contigs.fa_assembly.RAST.CDS.1917 | -
rxn01499_c0: 3,4-Dihydroxy-L-phenylalanine carboxy-lyase | H+ + L-Dopa => CO2 + Dopamine | cytosol | 4.1.1.28, 4.1.1.25 | bin31_SPAdes_re-assembly_contigs.fa_assembly.RAST.CDS.1917 | -